bin_10_unicycler (gzampieri/coco_paper): Tyrosine, Tryptophan, and Phenylalanine Metabolism
Organism: an organism or community that the file does not name
14 reactions and 7 genes.
The model file names no subsystems; reactions are grouped by the subsystem or pathway that their identifiers have in BiGG, VMH, KEGG or MetaCyc, so a group may be only a fragment of its pathway.

reaction | equation | compartment | EC | gene rule | PMID
Indole 3 pyruvate decarboxylase | H+ + Indolepyruvate ⇌ CO2 + Indole 3 acetaldehyde | cytosol | 4.1.1.74 | - | -
Phenylalanine transaminase | 2-Oxoglutarate + L-Phenylalanine ⇌ L-Glutamate + Phenylpyruvate | cytosol | 2.6.1.9 | bin_10_unicycler__10_45 or bin_10_unicycler__1_309 or bin_10_unicycler__5_134 | -
Tyrosine transaminase | 2-Oxoglutarate + L-Tyrosine ⇌ 3-(4-Hydroxyphenyl)pyruvate + L-Glutamate | cytosol | 2.6.1.1, 2.6.1.5, 2.6.1.57 | bin_10_unicycler__10_45 or bin_10_unicycler__5_134 | -
Indolepyruvate ferredoxin oxidoreductase (hydroxyphenylpyvurate) | 3-(4-Hydroxyphenyl)pyruvate + CoA + Ferredoxin (oxidized form 4:2) ⇌ CO2 + H+ + 4 Hydroxyphenylacetyl CoA C29H42N7O18P3S + Ferredoxin (reduced form 4:2) | cytosol | - | bin_10_unicycler__6_36 and bin_10_unicycler__6_37 and bin_10_unicycler__6_38 | -
Indolepyruvate ferredoxin oxidoreductase (phenylpyvurate) | CoA + Phenylpyruvate + Ferredoxin (oxidized form 4:2) ⇌ CO2 + H+ + Phenylacetyl-CoA + Ferredoxin (reduced form 4:2) | cytosol | - | bin_10_unicycler__6_36 and bin_10_unicycler__6_37 and bin_10_unicycler__6_38 | -
3-deoxy-D-arabino-heptulosonate 7-phosphate synthetase | D-Erythrose 4-phosphate + H2O + Phosphoenolpyruvate → 2-Dehydro-3-deoxy-D-arabino-heptonate 7-phosphate + Phosphate | cytosol | 2.5.1.54 | - | -
3-dehydroquinate synthase | 2-Dehydro-3-deoxy-D-arabino-heptonate 7-phosphate → 3-Dehydroquinate + Phosphate | cytosol | 4.2.3.4 | - | -
3-dehydroquinate dehydratase, irreversible | 3-Dehydroquinate → 3-Dehydroshikimate + H2O | cytosol | 4.2.1.10 | - | -
Shikimate dehydrogenase | 3-Dehydroshikimate + H+ + NADPH ⇌ NADP+ + Shikimate | cytosol | 1.1.1.282 | - | -
Shikimate kinase | ATP + Shikimate → ADP + H+ + Shikimate 5-phosphate | cytosol | 2.7.1.71 | - | -
3-phosphoshikimate 1-carboxyvinyltransferase | Phosphoenolpyruvate + Shikimate 5-phosphate ⇌ 5-O-(1-Carboxyvinyl)-3-phosphoshikimate + Phosphate | cytosol | 2.5.1.19 | - | -
Chorismate synthase | 5-O-(1-Carboxyvinyl)-3-phosphoshikimate → Chorismate + Phosphate | cytosol | 4.2.3.5 | - | -
Tryptophanase (L-tryptophan) | H2O + L-Tryptophan ⇌ Indole + Ammonium + Pyruvate | cytosol | 4.1.99.1 | bin_10_unicycler__7_16 | -
Tryptophan synthase (indole) | Indole + L-Serine → H2O + L-Tryptophan | cytosol | 4.2.1.20 | - | -

Genes: bin_10_unicycler__6_36, bin_10_unicycler__6_37, bin_10_unicycler__6_38, bin_10_unicycler__10_45, bin_10_unicycler__1_309, bin_10_unicycler__5_134, bin_10_unicycler__7_16